# Triacylglycerol Degradation TG(22:1(13Z)/18:3(6Z,9Z,12Z)/20:0) (SMP0014120, PW014984)

Organism: Arabidopsis thaliana
Category: Metabolite Pathway / Metabolic

## Reactions and transport
1. Water + TG(22:1(13Z)/18:3(6Z,9Z,12Z)/20:0) => Arachidic acid + Hydrogen Ion + DG(22:1(13Z)/18:3(6Z,9Z,12Z)/0:0); enzyme: triacylglycerol lipase (SDP1); EC 3.1.1.3
2. Water + DG(22:1(13Z)/18:3(6Z,9Z,12Z)/0:0) => MG(0:0/18:3(6Z,9Z,12Z)/0:0) + Hydrogen Ion + Erucic acid; enzyme: diglyceride lipase (?); EC 3.1.1.34/3.1.1.79
3. MG(0:0/18:3(6Z,9Z,12Z)/0:0) => MG(18:3(6Z,9Z,12Z)/0:0/0:0); spontaneous
4. Water + MG(18:3(6Z,9Z,12Z)/0:0/0:0) => Glycerol + Gamma-Linolenic acid + Hydrogen Ion; enzyme: acylhydrolase (DSEL); EC 3.1.1.23
5. Glycerol + Adenosine triphosphate <=> Adenosine diphosphate + Hydrogen Ion + Glycerol 3-phosphate; enzyme: glycerol kinase (NHO1); EC 2.7.1.30
6. Transport: Glycerol 3-phosphate [Cytosol] => Glycerol 3-phosphate [Mitochondrial Inner Membrane]; transporter: glycerol 3-phosphate transporter (?)
7. Glycerol 3-phosphate + an electron-transfer quinone => Glycerone phosphate + electron-transfer quinol; enzyme: glycerol-3-phosphate dehydrogenase (SDP6); EC 1.1.5.3

## Linked pathways
diacylglycerol and triacylglycerol biosynthesis via TG(22:1(13Z)/18:3(6Z,9Z,12Z)/20:0)

## Proteins
glycerol kinase (NHO1, Q9M8L4); acylhydrolase (DSEL, O49523); glycerol 3-phosphate transporter (?, Z0Z000); glycerol-3-phosphate dehydrogenase (SDP6, Q9SS48); diglyceride lipase (?, Z0Z000); triacylglycerol lipase (SDP1, Q9LZA6)

## Metabolites
Adenosine diphosphate; Adenosine triphosphate; Arachidic acid; DG(22:1(13Z)/18:3(6Z,9Z,12Z)/0:0); Erucic acid; Gamma-Linolenic acid; Glycerol; Glycerol 3-phosphate; Glycerone phosphate; Hydrogen Ion; MG(0:0/18:3(6Z,9Z,12Z)/0:0); MG(18:3(6Z,9Z,12Z)/0:0/0:0); TG(22:1(13Z)/18:3(6Z,9Z,12Z)/20:0); Water; an electron-transfer quinone; electron-transfer quinol

## Summary
In higher plants, the primary seed storage reserve is triacylglycerol rather than carbohydrates. Thus, triacylglycerol degradation is an important pathway from which plants obtain energy for growth. First, triacylglycerol lipase, an enzyme localized to the oil body (storage vacuole) membrane, catalyzes the conversion of a triglyceride into a 1,2-diglyceride. Second, the predicted enzyme diglyceride lipase (coloured orange in the image) is theorized to catalyze the conversion of a 1,2-diglyceride iinto a 2-acylglycerol. Third, a 2-acylglycerol is spontaneously converted into a 1-monoglyceride. Fourth, acylhydrolase catalyzes the conversion of a 1-monoglyceride into glycerol. Fifth, glycerol kinase catalyzes the conversion of glycerol into glycerol 3-phosphate. Sixth, glycerol-3-phosphate dehydrogenase (coloured dark green in the image), localized to the mitochondrial inner membrane, catalyzes the conversion of glycerol 3-phosphate into glycerone phosphate.

## References
PMID 22303259, PMID 21477884, PMID 14756771, PMID 12586344, PMID 11130712, PMID 27862469, PMID 11130713